SRR9205608.asm1 (Gibbons-Lab/2021_microbiome_course_data): Tyrosine, Tryptophan, and Phenylalanine Metabolism
Organism: an organism or community that the file does not name
21 reactions and 28 genes.
The model file names no subsystems; reactions are grouped by the subsystem or pathway that their identifiers have in BiGG, VMH, KEGG or MetaCyc, so a group may be only a fragment of its pathway.

reaction | equation | compartment | EC | gene rule | PMID
DDPA: 3-deoxy-D-arabino-heptulosonate 7-phosphate synthetase | D-Erythrose 4-phosphate + H2O + Phosphoenolpyruvate => 2-Dehydro-3-deoxy-D-arabino-heptonate 7-phosphate + Phosphate | cytosol | 2.5.1.54 | k141_47_56 | -
DHQS: 3-dehydroquinate synthase | 2-Dehydro-3-deoxy-D-arabino-heptonate 7-phosphate => 3-Dehydroquinate + Phosphate | cytosol | 4.2.3.4 | k141_101_248 or k141_37_178 | -
DHQTi: 3-dehydroquinate dehydratase, irreversible | 3-Dehydroquinate => 3-Dehydroshikimate + H2O | cytosol | 4.2.1.10 | k141_37_178 or k141_43_31 or k141_82_76 | -
SHK3Dr: Shikimate dehydrogenase | 3-Dehydroshikimate + H+ + NADPH <=> NADP+ + Shikimate | cytosol | 1.1.1.25, 1.1.1.282 | k141_107_82 or k141_37_178 | -
SHKK: Shikimate kinase | ATP + Shikimate => ADP + H+ + Shikimate 5-phosphate | cytosol | 2.7.1.71 | k141_101_248 or k141_121_84 or k141_37_178 | -
PSCVT: 3-phosphoshikimate 1-carboxyvinyltransferase | Phosphoenolpyruvate + Shikimate 5-phosphate <=> 5-O-(1-Carboxyvinyl)-3-phosphoshikimate + Phosphate | cytosol | 2.5.1.19 | k141_37_178 | -
CHORS: Chorismate synthase | 5-O-(1-Carboxyvinyl)-3-phosphoshikimate => Chorismate + Phosphate | cytosol | 4.2.3.5 | k141_22_97 | -
ANS: Anthranilate synthase | Chorismate + L-Glutamine => Anthranilate + L-Glutamate + H+ + Pyruvate | cytosol | 4.1.3.27 | k141_104_100 or k141_104_101 or (k141_104_100 and k141_104_101) or (k141_104_101 and k141_104_99) | -
ANPRT: Anthranilate phosphoribosyltransferase | Anthranilate + 5-Phospho-alpha-D-ribose 1-diphosphate => Diphosphate + N-(5-Phospho-D-ribosyl)anthranilate | cytosol | 2.4.2.18 | k141_104_100 or k141_104_101 or k141_104_99 | -
PRAIi: Phosphoribosylanthranilate isomerase (irreversible) | N-(5-Phospho-D-ribosyl)anthranilate => 1-(2-Carboxyphenylamino)-1-deoxy-D-ribulose 5-phosphate | cytosol | 5.3.1.24 | k141_104_97 or k141_104_98 or k141_139_141 | -
IGPS: Indole-3-glycerol-phosphate synthase | 1-(2-Carboxyphenylamino)-1-deoxy-D-ribulose 5-phosphate + H+ => C'-(3-Indolyl)-glycerol 3-phosphate + CO2 + H2O | cytosol | 4.1.1.48 | k141_104_100 or k141_104_97 or k141_104_98 | -
TRPS1: Tryptophan synthase (indoleglycerol phosphate) | C'-(3-Indolyl)-glycerol 3-phosphate + L-Serine => Glyceraldehyde 3-phosphate + H2O + L-Tryptophan | cytosol | 4.2.1.20 | k141_104_102 or k141_104_96 or (k141_104_102 and k141_104_96) or (k141_104_96 and k141_43_109) or (k141_104_102 and k141_104_96 and k141_43_109) | -
TRPAS2: Tryptophanase (L-tryptophan) | H2O + L-Tryptophan <=> Indole + Ammonium + Pyruvate | cytosol | 4.1.99.1 | k141_131_58 | -
TRPS2: Tryptophan synthase (indole) | Indole + L-Serine => H2O + L-Tryptophan | cytosol | 4.2.1.122, 4.2.1.20 | k141_104_102 or k141_43_109 or (k141_104_102 and k141_104_96) | -
TRPS3: Tryptophan synthase (indoleglycerol phosphate) | C'-(3-Indolyl)-glycerol 3-phosphate => Glyceraldehyde 3-phosphate + Indole | cytosol | 4.1.2.8, 4.2.1.20 | k141_104_102 or k141_104_96 or (k141_104_102 and k141_104_96) | -
PHETA1: Phenylalanine transaminase | 2-Oxoglutarate + L-Phenylalanine <=> L-Glutamate + Phenylpyruvate | cytosol | 2.6.1.1, 2.6.1.5, 2.6.1.57, 2.6.1.9 | k141_121_108 or k141_123_39 or k141_131_45 or k141_37_25 or k141_37_58 or k141_47_57 or k141_80_174 or (k141_104_117 and k141_121_108) | -
TYRTA: Tyrosine transaminase | 2-Oxoglutarate + L-Tyrosine <=> 3-(4-Hydroxyphenyl)pyruvate + L-Glutamate | cytosol | 2.6.1.1, 2.6.1.5, 2.6.1.57, 2.6.1.9 | k141_121_108 or k141_123_39 or k141_131_45 or k141_37_25 or k141_47_57 or k141_80_174 or (k141_104_117 and k141_121_108) | -
TYRTAi: Tyrosine transaminase  irreversible | 3-(4-Hydroxyphenyl)pyruvate + L-Glutamate => 2-Oxoglutarate + L-Tyrosine | cytosol | 2.6.1.1, 2.6.1.5, 2.6.1.57, 2.6.1.9 | k141_123_39 or k141_37_25 or k141_37_58 | -
CHORM: Chorismate mutase | Chorismate => Prephenate | cytosol | 5.4.99.5 | k141_47_55 or k141_47_56 or k141_47_58 | -
PPND: Prephenate dehydrogenase | NAD+ + Prephenate => 3-(4-Hydroxyphenyl)pyruvate + CO2 + NADH | cytosol | 1.3.1.12 | k141_47_55 | -
PPNDH: Prephenate dehydratase | H+ + Prephenate => CO2 + H2O + Phenylpyruvate | cytosol | 4.2.1.51, 4.2.1.91 | k141_47_58 | -

Genes: k141_104_100, k141_104_101, k141_104_99, k141_47_55, k141_47_56, k141_47_58, k141_22_97, k141_101_248, k141_37_178, k141_43_31, k141_82_76, k141_104_97, k141_104_98, k141_121_108, k141_123_39, k141_131_45, k141_37_25, k141_37_58, k141_47_57, k141_80_174, k141_104_117, k141_139_141, k141_107_82, k141_121_84, k141_131_58, k141_104_102, k141_104_96, k141_43_109